# De Novo Triacylglycerol Biosynthesis TG(15:0/16:1(9Z)/20:2(11Z,14Z)) (SMP0088819, PW089838)

Organism: Rattus norvegicus
Category: Metabolic

## Summary
A triglyceride (TG, triacylglycerol, TAG, or triacylglyceride) is an ester derived from glycerol and three fatty acids. Triglycerides are the main constituents of body fat in humans and other animals, as well as vegetable fat. They are also present in the blood to enable the bidirectional transference of adipose fat and blood glucose from the liver, and are a major component of human skin oils (Wikipedia). De novo biosynthesis of triglycerides is also known as the phosphatidic acid pathway, and it is mainly associated with the liver and adipose tissue. All membrane-localized enzymes are coloured dark green in the image. First, dihydroxyacetone phosphate (or glycerone phosphate) from glycolysis is used by the cytosolic enzyme glycerol-3-phosphate dehydrogenase [NAD(+)] to synthesize sn-glycerol 3-phosphate. Second, the mitochondrial outer membrane enzyme glycerol-3-phosphate acyltransferase esterifies an acyl-group to the sn-1 position of sn-glycerol 3-phosphate to form 1-acyl-sn-glycerol 3-phosphate (lysophosphatidic acid or LPA). The next three steps are localized to the endoplasmic reticulum membrane. The enzyme 1-acyl-sn-glycerol-3-phosphate acyltransferase converts LPA into phosphatidic acid (1,2-diacyl-sn-glycerol 3-phosphate) by esterifying an acyl-group to the sn-2 position of the glycerol backbone. Next, magnesium-dependent phosphatidate phosphatase catalyzes the conversion of phosphatidic acid into diacylglycerol. Last, the enzyme diacylglycerol O-acyltransferase synthesizes triacylglycerol from diacylglycerol and a fatty acyl-CoA.

## Reactions and transport
1. NADH + Dihydroxyacetone phosphate + Hydrogen Ion => NAD + Glycerol 3-phosphate; catalysed by Glycerol-3-phosphate dehydrogenase [NAD(+)], cytoplasmic (Gpd1l)
2. Pentadecanoyl-CoA + Glycerol 3-phosphate => Coenzyme A + LPA(15:0/0:0); catalysed by Glycerol-3-phosphate acyltransferase 2, mitochondrial (Gpat2)
3. Transport: LPA(15:0/0:0) [Mitochondrial Outer Membrane] => LPA(15:0/0:0) [Endoplasmic Reticulum Membrane]
4. LPA(15:0/0:0) + Palmitoleyl-CoA => Coenzyme A + PA(15:0/16:1(9Z)); catalysed by 1-acylglycerol-3-phosphate O-acyltransferase 1
5. Water + PA(15:0/16:1(9Z)) => DG(15:0/16:1(9Z)/0:0) + Phosphate; catalysed by Lipin 2
6. DG(15:0/16:1(9Z)/0:0) + Eicosadienoyl-CoA => TG(15:0/16:1(9Z)/20:2(11Z,14Z)) + Coenzyme A; catalysed by Diacylglycerol O-acyltransferase (Dgat1)

## Linked pathways
Glycolysis via Dihydroxyacetone phosphate

## Proteins
Glycerol-3-phosphate dehydrogenase [NAD(+)] (Gpd1l, D3ZAP9); Glycerol-3-phosphate acyltransferase 2, mitochondrial (Gpat2, D3ZI76); 1-acylglycerol-3-phosphate O-acyltransferase 1; Lipin 2; Diacylglycerol O-acyltransferase 1 (Dgat1, Q9ERM3)

## Metabolites
Coenzyme A; DG(15:0/16:1(9Z)/0:0); Dihydroxyacetone phosphate; Eicosadienoyl-CoA; Glycerol 3-phosphate; Hydrogen Ion; LPA(15:0/0:0); NAD; NADH; PA(15:0/16:1(9Z)); Palmitoleyl-CoA; Pentadecanoyl-CoA; Phosphate; TG(15:0/16:1(9Z)/20:2(11Z,14Z)); Water